One subsystem of YL58 (AGStecher/OMM12-Resource), a genome-scale metabolic model of Blautia producta: 3 reactions and 3 genes.

1. Retinol:NAD+ oxidoreductase, EC 1.1.1.1
   NAD + Retinol <=> H+ + NADH + Retinal  (cytosol)
   Genes: QQQ91657_1 or QQQ93958_1

2. retinal:NAD+ oxidoreductase, EC 1.2.1.36
   H2O + NAD + Retinal <=> 2 H+ + NADH + Tretin M  (cytosol)
   Genes: QQQ94016_1

3. retinal:NAD+ oxidoreductase, EC 1.2.1.36
   H2O + NAD + 9-cis-Retinal <=> 2 H+ + NADH + 9-cis-Retinoic acid  (cytosol)
   Genes: QQQ94016_1

Subsystem: retinoate biosynthesis I